Path2Models BMID000000142617: Riboflavin metabolism
Organism: Roseburia intestinalis M50/1
8 reactions and 4 genes.
The model assigns no subsystems; reactions are grouped by the KEGG pathway of their KEGG reaction, so a group may be only a fragment of its pathway. Arrows are two-way because the pipeline did not curate directions.

1. ATP:FMN adenylyltransferase (MNXR55426_i), EC 2.7.7.2
   H(+) + ATP + flavin mononucleotide ⇌ diphosphate(3-) + FAD  (intracellular)
   Genes: ROI_21710

2. GTP 7,8-8,9-dihydrolase (diphosphate-forming) (MNXR2835_i), EC 3.5.4.25
   3 H2O + GTP ⇌ 2 H(+) + diphosphate(3-) + formate + 2,5-diamino-4-hydroxy-6-(5-phosphonatoribosylamino)pyrimidine(3-)  (intracellular)
   Genes: ROI_02380

3. 2,5-Diamino-6-hydroxy-4-(5-phosphoribosylamino)-pyrimidine 2-aminohydrolase (MNXR1583_i), EC 3.5.4.26
   H(+) + H2O + 2,5-diamino-4-hydroxy-6-(5-phosphonatoribosylamino)pyrimidine(3-) ⇌ NH4(+) + 5-amino-6-(5-phospho-D-ribosylamino)uracil  (intracellular)
   Genes: ROI_02360

4. 5-amino-6-(5-phosphoribitylamino)uracil:NADP+ 1'-oxidoreductase (MNXR745_i), EC 1.1.1.193
   H(+) + 5-amino-6-(5-phospho-D-ribosylamino)uracil + NADPH ⇌ 5-amino-6-(5-phospho-D-ribitylamino)uracil + NADP(+)  (intracellular)
   Genes: ROI_02360

5. D-ribulose 5-phosphate formate-lyase (L-3,4-dihydroxybutan-2-one 4-phosphate-forming) (MNXR55201_i), EC 4.1.99.12
   H(+) + 1-deoxy-L-glycero-tetrulose 4-phosphate + formate ⇌ D-ribulose 5-phosphate(2-)  (intracellular)
   Genes: ROI_02380

6. ATP:riboflavin 5'-phosphotransferase (MNXR55877_i), EC 2.7.1.26
   H(+) + flavin mononucleotide + ADP ⇌ riboflavin + ATP  (intracellular)
   Genes: ROI_21710

7. CTP:riboflavin 5'-phosphotransferase (MNXR57281_i), EC 2.7.1.161
   H(+) + CDP + flavin mononucleotide ⇌ riboflavin + CTP(3-)  (intracellular)
   Genes: ROI_21710

8. 5-amino-6-(D-ribitylamino)uracil butanedionetransferase (MNXR55878_i), EC 2.5.1.78, 2.5.1.9
   H(+) + 6,7-dimethyl-8-(1-D-ribityl)lumazine + 2 H2O + phosphate ⇌ H(+) + 1-deoxy-L-glycero-tetrulose 4-phosphate + 5-amino-6-(D-ribitylamino)uracil  (intracellular)
   Genes: ROI_02390

Genes: ROI_02380, ROI_21710, ROI_02360, ROI_02390